Path2Models BMID000000141236: Glutathione metabolism
Organism: Streptococcus pyogenes serotype M5 (strain Manfredo)
5 reactions and 5 genes.
The model assigns no subsystems; reactions are grouped by the KEGG pathway of their KEGG reaction, so a group may be only a fragment of its pathway. Arrows are two-way because the pipeline did not curate directions.

1. R04951 (MNXR15854_i), EC 3.4.11.1, 3.4.11.2, 3.4.11.23, 3.4.13.-
   H2O + R-S-Cysteinylglycine <=> S-alkyl-L-cysteine + glycine  (intracellular)
   Genes: SpyM50849 or SpyM50976

2. L-cysteinylglycine dipeptidase (MNXR718_i), EC 3.4.11.1, 3.4.11.2, 3.4.11.23, 3.4.13.-, 3.4.13.18, 3.4.13.3
   H2O + L-cysteinylglycine <=> glycine + L-cysteine zwitterion  (intracellular)
   Genes: SpyM50849 or SpyM50976

3. RX:glutathione R-transferase (MNXR51629_i), EC 2.5.1.18
   hexyl group + R-S-Glutathione <=> glutathione + RX  (intracellular)
   Genes: SpyM51088

4. glutathione:hydrogen-peroxide oxidoreductase (MNXR2828_i), EC 1.11.1.9
   hydrogen peroxide + 2 glutathione <=> glutathione disulfide(2-) + 2 H2O  (intracellular)
   Genes: SpyM51360

5. glutathione:NADP+ oxidoreductase (MNXR2826_i), EC 1.6.4.2, 1.8.1.7
   H(+) + glutathione disulfide(2-) + NADPH <=> NADP(+) + 2 glutathione  (intracellular)
   Genes: SpyM51180